One subsystem of bin14.mdl (vicru93/Community-scale-metabolic-modelling-in-AD), a genome-scale metabolic model of an organism or community that the file does not name: 17 reactions and 44 genes.
The model file names no subsystems; reactions are grouped by the subsystem or pathway that their identifiers have in BiGG, VMH, KEGG or MetaCyc, so a group may be only a fragment of its pathway.

reaction | equation | compartment | EC | gene rule | PMID
UTP:D-Tagatose 6-phosphate 1-phosphotransferase | UTP + D-Tagatose 6-phosphate => UDP + H+ + D-Tagatose 1,6-biphosphate | cytosol | 2.7.1.11 | bin14.fa_assembly.RAST.CDS.157 and bin14.fa_assembly.RAST.CDS.1823 and bin14.fa_assembly.RAST.CDS.1823_mRNA and bin14.fa_assembly.RAST.CDS.157_mRNA | -
ATP:D-tagatose-6-phosphate 1-phosphotransferase | ATP + D-Tagatose 6-phosphate <=> ADP + H+ + D-Tagatose 1,6-biphosphate | cytosol | 2.7.1.11, 2.7.1.144, 2.7.1.56 | bin14.fa_assembly.RAST.CDS.157 and bin14.fa_assembly.RAST.CDS.1823 and bin14.fa_assembly.RAST.CDS.1823_mRNA and bin14.fa_assembly.RAST.CDS.157_mRNA | -
ITP:D-Tagatose 6-phosphate 1-phosphotransferase | ITP + D-Tagatose 6-phosphate <=> H+ + IDP + D-Tagatose 1,6-biphosphate | cytosol | 2.7.1.11 | bin14.fa_assembly.RAST.CDS.157 and bin14.fa_assembly.RAST.CDS.1823 and bin14.fa_assembly.RAST.CDS.1823_mRNA and bin14.fa_assembly.RAST.CDS.157_mRNA | -
3-O-alpha-D-Galactosyl-1D-myo-inositol galactohydrolase | H2O + Galactinol <=> Galactose + L-Inositol | cytosol | 3.2.1.22 | bin14.fa_assembly.RAST.CDS.1619 and bin14.fa_assembly.RAST.CDS.1618_mRNA and bin14.fa_assembly.RAST.CDS.1619_mRNA and bin14.fa_assembly.RAST.CDS.703 and bin14.fa_assembly.RAST.CDS.703_mRNA and bin14.fa_assembly.RAST.CDS.1618 | -
Epimelibiose galactohydrolase | H2O + Epimelibiose <=> Galactose + D-Mannose | cytosol | 3.2.1.22 | bin14.fa_assembly.RAST.CDS.1619 and bin14.fa_assembly.RAST.CDS.1618_mRNA and bin14.fa_assembly.RAST.CDS.1619_mRNA and bin14.fa_assembly.RAST.CDS.703 and bin14.fa_assembly.RAST.CDS.703_mRNA and bin14.fa_assembly.RAST.CDS.1618 | -
melibiose galactohydrolase | H2O + Melibiose <=> D-Glucose + Galactose | cytosol | 3.2.1.22 | bin14.fa_assembly.RAST.CDS.1619 and bin14.fa_assembly.RAST.CDS.1618_mRNA and bin14.fa_assembly.RAST.CDS.1619_mRNA and bin14.fa_assembly.RAST.CDS.703 and bin14.fa_assembly.RAST.CDS.703_mRNA and bin14.fa_assembly.RAST.CDS.1618 | -
Galactosylglycerol galactohydrolase | H2O + Galactosylglycerol <=> Glycerol + Galactose | cytosol | 3.2.1.22 | bin14.fa_assembly.RAST.CDS.1619 and bin14.fa_assembly.RAST.CDS.1618_mRNA and bin14.fa_assembly.RAST.CDS.1619_mRNA and bin14.fa_assembly.RAST.CDS.703 and bin14.fa_assembly.RAST.CDS.703_mRNA and bin14.fa_assembly.RAST.CDS.1618 | -
ATP:D-galactose 1-phosphotransferase | ATP + Galactose => ADP + H+ + D-Galactose 1-phosphate | cytosol | 2.7.1.6 | bin14.fa_assembly.RAST.CDS.1641_mRNA and bin14.fa_assembly.RAST.CDS.1641 | -
ATP:D-galactose 1-phosphotransferase | ATP + alpha-D-Galactose <=> ADP + H+ + D-Galactose 1-phosphate | cytosol | 2.7.1.6 | bin14.fa_assembly.RAST.CDS.1641_mRNA and bin14.fa_assembly.RAST.CDS.1641 | -
Melibiitol galactohydrolase | H2O + Melibiitol <=> Galactose + Sorbitol | cytosol | 3.2.1.22 | bin14.fa_assembly.RAST.CDS.1619 and bin14.fa_assembly.RAST.CDS.1618_mRNA and bin14.fa_assembly.RAST.CDS.1619_mRNA and bin14.fa_assembly.RAST.CDS.703 and bin14.fa_assembly.RAST.CDS.703_mRNA and bin14.fa_assembly.RAST.CDS.1618 | -
D-galactose 1-epimerase | Galactose <=> alpha-D-Galactose | cytosol | - | bin14.fa_assembly.RAST.CDS.838_mRNA and bin14.fa_assembly.RAST.CDS.137_mRNA and bin14.fa_assembly.RAST.CDS.137 and bin14.fa_assembly.RAST.CDS.838 and bin14.fa_assembly.RAST.CDS.1891 and bin14.fa_assembly.RAST.CDS.1891_mRNA and bin14.fa_assembly.RAST.CDS.2198 and bin14.fa_assembly.RAST.CDS.1639_mRNA and bin14.fa_assembly.RAST.CDS.2198_mRNA and bin14.fa_assembly.RAST.CDS.1639 | -
Lactose galactohydrolase | H2O + LACT <=> Galactose + ALPHA-D-GLUCOSE | cytosol | 3.2.1.23, 3.2.1.108 | bin14.fa_assembly.RAST.CDS.1881_mRNA and bin14.fa_assembly.RAST.CDS.2091_mRNA and bin14.fa_assembly.RAST.CDS.28_mRNA and bin14.fa_assembly.RAST.CDS.190 and bin14.fa_assembly.RAST.CDS.1151_mRNA and bin14.fa_assembly.RAST.CDS.2049_mRNA and bin14.fa_assembly.RAST.CDS.28 and bin14.fa_assembly.RAST.CDS.790 and bin14.fa_assembly.RAST.CDS.2049 and bin14.fa_assembly.RAST.CDS.2091 and bin14.fa_assembly.RAST.CDS.790_mRNA and bin14.fa_assembly.RAST.CDS.1151 and bin14.fa_assembly.RAST.CDS.2196 and bin14.fa_assembly.RAST.CDS.2160_mRNA and bin14.fa_assembly.RAST.CDS.190_mRNA and bin14.fa_assembly.RAST.CDS.2196_mRNA and bin14.fa_assembly.RAST.CDS.332 and bin14.fa_assembly.RAST.CDS.2160 and bin14.fa_assembly.RAST.CDS.1881 and bin14.fa_assembly.RAST.CDS.332_mRNA | -
CTP:D-Tagatose 6-phosphate 1-phosphotransferase | CTP + D-Tagatose 6-phosphate => H+ + CDP + D-Tagatose 1,6-biphosphate | cytosol | 2.7.1.11 | bin14.fa_assembly.RAST.CDS.157 and bin14.fa_assembly.RAST.CDS.1823 and bin14.fa_assembly.RAST.CDS.1823_mRNA and bin14.fa_assembly.RAST.CDS.157_mRNA | -
UDPglucose 4-epimerase | UDP-glucose <=> UDP-galactose | cytosol | 5.1.3.2 | bin14.fa_assembly.RAST.CDS.1680_mRNA and bin14.fa_assembly.RAST.CDS.1680 | -
a-galactosidase (stachyose) | H2O + Stachyose => Galactose + Melitose | cytosol | 3.2.1.22 | bin14.fa_assembly.RAST.CDS.1619 and bin14.fa_assembly.RAST.CDS.1618_mRNA and bin14.fa_assembly.RAST.CDS.1619_mRNA and bin14.fa_assembly.RAST.CDS.703 and bin14.fa_assembly.RAST.CDS.703_mRNA and bin14.fa_assembly.RAST.CDS.1618 | -
Raffinose galactohydrolase | H2O + Melitose => Sucrose + Galactose | cytosol | 3.2.1.22 | bin14.fa_assembly.RAST.CDS.1619 and bin14.fa_assembly.RAST.CDS.1618_mRNA and bin14.fa_assembly.RAST.CDS.1619_mRNA and bin14.fa_assembly.RAST.CDS.703 and bin14.fa_assembly.RAST.CDS.703_mRNA and bin14.fa_assembly.RAST.CDS.1618 | -
rxn03838 | H2O + Manninotriose => Galactose + Melibiose | cytosol | 3.2.1.22 | bin14.fa_assembly.RAST.CDS.1619 and bin14.fa_assembly.RAST.CDS.1618_mRNA and bin14.fa_assembly.RAST.CDS.1619_mRNA and bin14.fa_assembly.RAST.CDS.703 and bin14.fa_assembly.RAST.CDS.703_mRNA and bin14.fa_assembly.RAST.CDS.1618 | -

Subsystem: Galactose metabolism